SRR9275018.asm1 (Gibbons-Lab/2021_microbiome_course_data): Valine, leucine, and isoleucine metabolism
Organism: an organism or community that the file does not name
21 reactions and 16 genes.
The model file names no subsystems; reactions are grouped by the subsystem or pathway that their identifiers have in BiGG, VMH, KEGG or MetaCyc, so a group may be only a fragment of its pathway.

reaction | equation | compartment | EC | gene rule | PMID
3HBCOAHL: 3-hydroxyisobutyryl-CoA hydrolase | (S)-3-Hydroxyisobutyryl-CoA + H2O => 3-Hydroxy-2-methylpropanoate + CoA + H+ | cytosol | 3.1.2.4 | - | -
ACOADH2: Acyl CoA dehydrogenase  isobutyryl CoA | 2 Isobutyryl-CoA + O2 => 2 2-Methylprop-2-enoyl-CoA + 2 H2O | cytosol | 1.3.99.2 | - | -
DHAD1: Dihydroxy-acid dehydratase (2,3-dihydroxy-3-methylbutanoate) | (R)-2,3-Dihydroxy-3-methylbutanoate => 3-Methyl-2-oxobutanoate + H2O | cytosol | 4.2.1.9 | k141_19_8 | -
IPPS: 2-isopropylmalate synthase | 3-Methyl-2-oxobutanoate + Acetyl-CoA + H2O => 3-Carboxy-3-hydroxy-4-methylpentanoate + CoA + H+ | cytosol | 2.3.3.13 | k141_2_82 | -
IPPMIb: 2-isopropylmalate hydratase | 2-Isopropylmaleate + H2O <=> 3-Carboxy-3-hydroxy-4-methylpentanoate | cytosol | 4.2.1.33 | k141_44_27 or k141_44_28 or (k141_44_27 and k141_44_28) | -
VALTA: Valine transaminase | 2-Oxoglutarate + L-Valine <=> 3-Methyl-2-oxobutanoate + L-Glutamate | cytosol | 2.6.1.42, 2.6.1.6 | k141_52_83 | -
VPAMTr: Valine-pyruvate aminotransferase | 3-Methyl-2-oxobutanoate + L-Alanine <=> Pyruvate + L-Valine | cytosol | 2.6.1.66 | k141_37_41 or k141_39_184 | -
ACHBS: 2-aceto-2-hydroxybutanoate synthase | 2-Oxobutanoate + H+ + Pyruvate => (S)-2-Aceto-2-hydroxybutanoate + CO2 | cytosol | 2.2.1.6 | k141_24_12 or k141_24_13 or (k141_24_12 and k141_24_13) | -
KARA2: Ketol-acid reductoisomerase (2-Acetolactate) | (S)-2-Aceto-2-hydroxybutanoate + H+ + NADPH <=> (R)-2,3-Dihydroxy-3-methylpentanoate + NADP+ | cytosol | 1.1.1.86 | k141_2_121 or k141_2_122 | -
DHAD2: Dihydroxy-acid dehydratase (2,3-dihydroxy-3-methylpentanoate) | (R)-2,3-Dihydroxy-3-methylpentanoate => (S)-3-Methyl-2-oxopentanoate + H2O | cytosol | 4.2.1.9 | k141_19_8 | -
ILETA: Isoleucine transaminase | 2-Oxoglutarate + L-Isoleucine <=> (S)-3-Methyl-2-oxopentanoate + L-Glutamate | cytosol | 2.6.1.42 | k141_52_83 | -
LEUTA: Leucine transaminase | 2-Oxoglutarate + L-Leucine <=> 4-Methyl-2-oxopentanoate + L-Glutamate | cytosol | 2.6.1.42, 2.6.1.6, 2.6.1.67 | k141_52_83 | -
ACLS: Acetolactate synthase | H+ + 2 Pyruvate => (S)-2-Acetolactate + CO2 | cytosol | 2.2.1.6 | k141_24_12 or k141_24_13 or (k141_24_12 and k141_24_13) | -
KARA1: Ketol-acid reductoisomerase (2,3-dihydroxy-3-methylbutanoate) | (R)-2,3-Dihydroxy-3-methylbutanoate + NADP+ <=> (S)-2-Acetolactate + H+ + NADPH | cytosol | 1.1.1.383, 1.1.1.86 | k141_2_121 or k141_2_122 | -
IBHH | 2 methylbutyraldehyde + NADH <=> H+ + Isobutanol + NAD+ | cytosol | - | k141_23_24 or k141_51_26 | -
IPMD: 3-isopropylmalate dehydrogenase | 3-Carboxy-2-hydroxy-4-methylpentanoate + NAD+ => 3-Carboxy-4-methyl-2-oxopentanoate + H+ + NADH | cytosol | 1.1.1.85 | k141_58_50 | -
OMCDC: 2-Oxo-4-methyl-3-carboxypentanoate decarboxylation | 3-Carboxy-4-methyl-2-oxopentanoate + H+ => 4-Methyl-2-oxopentanoate + CO2 | cytosol | 1.1.1.85 | k141_58_50 (can also be spontaneous) | -
IPPMIa: 3-isopropylmalate dehydratase | 3-Carboxy-2-hydroxy-4-methylpentanoate <=> 2-Isopropylmaleate + H2O | cytosol | 4.2.1.33 | k141_44_27 or k141_44_28 or (k141_44_27 and k141_44_28) | -
MMSAD1: Methylmalonate semialdehyde dehydrogenase | 2-Methyl-3-oxopropanoate + CoA + NAD+ => CO2 + NADH + Propanoyl-CoA | cytosol | 1.2.1.27 | - | -
THRD_L: L-threonine deaminase | L-Threonine => 2-Oxobutanoate + Ammonium | cytosol | 4.3.1.19 | k141_24_12 or k141_24_13 or k141_39_60 or k141_8_2 | -
ilvg: Isoleucine biosynthesi step i | 2-Oxobutanoate + Hydroxy ethyl Thiamin diphosphate => (S)-2-Aceto-2-hydroxybutanoate + Thiamine diphosphate | cytosol | - | k141_24_13 or (k141_24_12 and k141_24_13) | -

Genes: k141_24_12, k141_24_13, k141_19_8, k141_23_24, k141_51_26, k141_52_83, k141_58_50, k141_44_27, k141_44_28, k141_2_82, k141_2_121, k141_2_122, k141_39_60, k141_8_2, k141_37_41, k141_39_184